iPC815 (BioModels BIOMD0000001082): Propanoate metabolism
Organism: an unnamed organism
8 reactions and 13 genes.
The model assigns no subsystems; reactions are grouped by the KEGG pathway of their KEGG reaction, so a group may be only a fragment of its pathway.

1. 3-ketoacyl-CoA thiolase (KAT1), EC 2.3.1.9
   Acetoacetyl-CoA + CoA -> 2 Acetyl-CoA  (cytosol)
   Genes: fadA
   Rhea 21038, 21037; KEGG R00238; MetaNetX MNXR95194

2. Acetyl-CoA carboxylase (ACCOAC), EC 6.4.1.2
   Acetyl-CoA + ATP + Bicarbonate -> ADP + H+ + Malonyl CoA + Phosphate  (cytosol)
   Genes: accA and accD and accB and accC
   Rhea 11308, 11311; KEGG R00742; MetaNetX MNXR95219

3. Methylglyoxal synthase (MGSA), EC 4.2.3.3
   Dihydroxyacetone phosphate -> Methylglyoxal + Phosphate  (cytosol)
   Genes: mgsA
   Rhea 17939, 17938; KEGG R01016; MetaNetX MNXR101551

4. Aldose reductase (methylglyoxal) (ALR2), EC 1.1.1.-
   H+ + Methylglyoxal + NADPH -> Acetol cytosol + NADP+  (cytosol)
   Genes: dkgA or dkgB
   Rhea 27986, 27988; KEGG R02528; MetaNetX MNXR95788

5. 2-methylisocitrate dehydratase (MICITDr), EC 4.2.1.99
   Cis-2-Methylaconitate + H2O -> Methylisocitrate  (cytosol)
   Genes: acnB
   Rhea 17943, 17944; KEGG R04425; MetaNetX MNXR101580

6. 2-Oxobutanoate formate lyase (OBTFL), EC 2.3.1.54
   2-Oxobutanoate + CoA -> Formate + Propanoyl-CoA  (cytosol)
   Genes: YPO2705
   Rhea 28055, 28056; KEGG R06987; MetaNetX MNXR102135

7. Phosphate acetyltransferase (PTA2), EC 2.3.1.8, 2.3.1.222
   Phosphate + Propanoyl-CoA -> CoA + Propanoyl phosphate  (cytosol)
   Genes: pta
   Rhea 28046, 28049; KEGG R00921; MetaNetX MNXR102416

8. Succinyl-CoA synthetase (ADP-forming) (SUCOAS), EC 6.2.1.5
   ATP + CoA + Succinate <-> ADP + Phosphate + Succinyl-CoA  (cytosol)
   Genes: sucC and sucD
   Rhea 17664, 17663; KEGG R00405; MetaNetX MNXR104635